One subsystem of Path2Models BMID000000141576, a genome-scale metabolic model of Listeria monocytogenes serovar 1/2a (strain ATCC BAA-679 / EGD-e): 2 reactions and 1 gene.
The model assigns no subsystems; reactions are grouped by the KEGG pathway of their KEGG reaction, so a group may be only a fragment of its pathway. Arrows are two-way because the pipeline did not curate directions.

1. delta2-isopentenyl-diphosphate:tRNA isopentenyltransferase, EC 2.5.1.75, 2.5.1.8
   Dimethylallyl diphosphate + polynucleotide <=> diphosphate(3-) + tRNA containing 6-isopentenyladenosine  (intracellular)
   Genes: miaA

2. R08078
   cis-zeatin riboside monophosphate <=> cis-prenyl-tRNA  (intracellular)

Subsystem: Zeatin biosynthesis